Cardiolipin Biosynthesis CL(18:0/18:2(9Z,12Z)/22:6(4Z,7Z,10Z,13Z,16Z,19Z)/22:6(4Z,7Z,10Z,13Z,16Z,19Z)) (SMP0078441, PW079457)

Organism: Bos taurus
Category: Metabolic

Description:
Cardiolipin (CL) is an important component of the inner mitochondrial membrane where it constitutes about 20% of the total lipid composition. It is essential for the optimal function of numerous enzymes that are involved in mitochondrial energy metabolism. (Wikipedia) Cardiolipin biosynthesis occurs mainly in the mitochondria, but there also exists an alternative synthesis route for CDP-diacylglycerol that takes place in the endoplasmic reticulum. This second route may supplement this pathway. All membrane-localized enzymes are coloured dark green in the image. First, dihydroxyacetone phosphate (or glycerone phosphate) from glycolysis is used by the cytosolic enzyme glycerol-3-phosphate dehydrogenase [NAD(+)] to synthesize sn-glycerol 3-phosphate. Second, the mitochondrial outer membrane enzyme glycerol-3-phosphate acyltransferase esterifies an acyl-group to the sn-1 position of sn-glycerol 3-phosphate to form 1-acyl-sn-glycerol 3-phosphate (lysophosphatidic acid or LPA). Third, the enzyme 1-acyl-sn-glycerol-3-phosphate acyltransferase converts LPA into phosphatidic acid (PA or 1,2-diacyl-sn-glycerol 3-phosphate) by esterifying an acyl-group to the sn-2 position of the glycerol backbone. PA is then transferred to the inner mitochondrial membrane to continue cardiolipin synthesis. Fourth, magnesium-dependent phosphatidate cytidylyltransferase catalyzes the conversion of PA into CDP-diacylglycerol. Fifth, CDP-diacylglycerol--glycerol-3-phosphate 3-phosphatidyltransferase synthesizes phosphatidylglycerophosphate (PGP). Sixth, phosphatidylglycerophosphatase and protein-tyrosine phosphatase dephosphorylates PGP to form phosphatidylglycerol (PG). Last, cardiolipin synthase catalyzes the synthesis of cardiolipin by transferring a phosphatidyl group from a second CDP-diacylglycerol to PG. It requires a divalent metal cation cofactor.

Reactions:
1. NADH + Dihydroxyacetone phosphate + Hydrogen Ion => NAD + Glycerol 3-phosphate; catalyst: Glycerol-3-phosphate dehydrogenase [NAD(+)], cytoplasmic (GPD1)
2. Stearoyl-CoA + Glycerol 3-phosphate => Coenzyme A + LPA(18:0/0:0); catalyst: Dihydroxyacetone phosphate acyltransferase (GNPAT)
3. Linoleoyl-CoA + LPA(18:0/0:0) => Coenzyme A + PA(18:0/18:2(9Z,12Z)); catalyst: 1-acyl-sn-glycerol-3-phosphate acyltransferase delta (AGPAT4)
4. Transport: PA(18:0/18:2(9Z,12Z)) [Mitochondrial Outer Membrane] => PA(18:0/18:2(9Z,12Z)) [Mitochondrial Inner Membrane]
5. Cytidine triphosphate + PA(18:0/18:2(9Z,12Z)) => CDP-DG(18:0/18:2(9Z,12Z)) + Pyrophosphate; catalyst: Phosphatidate cytidylyltransferase 2 (CDS2); EC 2.7.7.41
6. CDP-DG(18:0/18:2(9Z,12Z)) + Glycerol 3-phosphate => Cytidine monophosphate + PGP(18:0/18:2(9Z,12Z)); catalyst: CDP-diacylglycerol--glycerol-3-phosphate 3-phosphatidyltransferase, mitochondrial (PGS1); EC 2.7.8.5
7. Water + PGP(18:0/18:2(9Z,12Z)) => PG(18:0/18:2(9Z,12Z)) + Phosphate; catalyst: Protein tyrosine phosphatase, mitochondrial 1 (PTPMT1)
8. PG(18:0/18:2(9Z,12Z)) + CDP-DG(22:6(4Z,7Z,10Z,13Z,16Z,19Z)/22:6(4Z,7Z,10Z,13Z,16Z,19Z)) => Cytidine monophosphate + CL(18:0/18:2(9Z,12Z)/22:6(4Z,7Z,10Z,13Z,16Z,19Z)/22:6(4Z,7Z,10Z,13Z,16Z,19Z)); catalyst: CRLS1 protein (CRLS1)

Linked pathways:
Glycolysis via Dihydroxyacetone phosphate

Proteins:
Glycerol-3-phosphate dehydrogenase [NAD(+)], cytoplasmic (GPD1, Q5EA88); Phosphatidate cytidylyltransferase 2 (CDS2, A0JNC1); Dihydroxyacetone phosphate acyltransferase (GNPAT, A4IF87); CDP-diacylglycerol--glycerol-3-phosphate 3-phosphatidyltransferase, mitochondrial (PGS1, Q2KJ28); CRLS1 protein (CRLS1, A5PJS7); Protein tyrosine phosphatase, mitochondrial 1 (PTPMT1, Q2NKZ7); 1-acyl-sn-glycerol-3-phosphate acyltransferase delta (AGPAT4, Q5E9R2)

Metabolites:
CDP-DG(18:0/18:2(9Z,12Z)); CDP-DG(22:6(4Z,7Z,10Z,13Z,16Z,19Z)/22:6(4Z,7Z,10Z,13Z,16Z,19Z)); CL(18:0/18:2(9Z,12Z)/22:6(4Z,7Z,10Z,13Z,16Z,19Z)/22:6(4Z,7Z,10Z,13Z,16Z,19Z)); Coenzyme A; Cytidine monophosphate; Cytidine triphosphate; Dihydroxyacetone phosphate; Glycerol 3-phosphate; Hydrogen Ion; LPA(18:0/0:0); Linoleoyl-CoA; NAD; NADH; PA(18:0/18:2(9Z,12Z)); PG(18:0/18:2(9Z,12Z)); PGP(18:0/18:2(9Z,12Z)); Phosphate; Pyrophosphate; Stearoyl-CoA; Water